2173.0 (lanl/friendlyNets): Transport
Organism: Methanobrevibacter smithii
53 reactions and 33 genes.
The model file names no subsystems; reactions are grouped by the subsystem or pathway that their identifiers have in BiGG, VMH, KEGG or MetaCyc, so a group may be only a fragment of its pathway.

1. Lead (Pb+2) ABC transporter
   Pb [cytosol] + H2O [cytosol] + ATP [cytosol] → Pb [extracellular space] + ADP [cytosol] + Phosphate [cytosol] + H+ [cytosol]
   Genes: BDF82775.1 or BDF82748.1 or BDF82165.1

2. Na+/Proline-L symporter
   L-Proline [extracellular space] + Na+ [extracellular space] ⇌ L-Proline [cytosol] + Na+ [cytosol]
   Genes: BDF81675.1

3. Cadmium-translocating P-type ATPase, EC 3.6.3.3, 3.6.3.46, 3.A.3.-.-
   Cd2+ [cytosol] + H2O [cytosol] + ATP [cytosol] → Cd2+ [extracellular space] + ADP [cytosol] + Phosphate [cytosol] + H+ [cytosol]
   Genes: BDF82775.1 or BDF82748.1 or BDF82165.1

4. cadminum transport out via antiport
   H+ [extracellular space] + K+ [extracellular space] + Cd2+ [cytosol] ⇌ H+ [cytosol] + K+ [cytosol] + Cd2+ [extracellular space]
   Genes: BDF82140.1

5. H2Ot5
   H2O [cytosol] → H2O [extracellular space]
   Genes: BDF82711.1

6. calcium transport in/out via proton antiporter, EC 2.A.19.-.-
   Ca2+ [cytosol] + H+ [extracellular space] ⇌ Ca2+ [extracellular space] + H+ [cytosol]
   Genes: BDF82653.1

7. Ammonia transport via diffusion
   NH3 [extracellular space] ⇌ NH3 [cytosol]
   Genes: BDF81832.1

8. arginine/ornithine antiporter (periplasm)
   L-Arginine [extracellular space] + Ornithine [cytosol] ⇌ Ornithine [extracellular space] + L-Arginine [cytosol]
   Genes: BDF82349.1

9. nickel transport via ABC system, EC 3.6.3.24, 7.2.2.i
   Ni2+ [extracellular space] + H2O [cytosol] + ATP [cytosol] → Ni2+ [cytosol] + ADP [cytosol] + Phosphate [cytosol] + H+ [cytosol]
   Genes: BDF81753.1 or BDF81754.1 or BDF81757.1 or BDF81756.1 or BDF81755.1

10. potassium irreversible transport via proton symporter, EC 2.A.37.-.-
   K+ [extracellular space] + H+ [extracellular space] ⇌ K+ [cytosol] + H+ [cytosol]
   Genes: BDF82718.1 or BDF82719.1

11. phosphate-transporting ATPase, EC 3.6.3.27, 3.A.1.7.-, 7.3.2.1
   Phosphate [extracellular space] + H2O [cytosol] + ATP [cytosol] → ADP [cytosol] + 2 Phosphate [cytosol] + H+ [cytosol]
   Genes: BDF81495.1 or BDF81496.1 or BDF81498.1 or BDF82478.1 or BDF81497.1

12. iron (II) transport via diffusion (extracellular to periplasm)
   Fe2+ [cytosol] ⇌ Fe2+ [extracellular space]
   Genes: BDF81474.1

13. ZN2t4
   Zn2+ [cytosol] + H+ [extracellular space] + K+ [extracellular space] ⇌ Zn2+ [extracellular space] + H+ [cytosol] + K+ [cytosol]
   Genes: BDF82140.1

14. formate transport in via proton symport
   Formate [extracellular space] + H+ [extracellular space] ⇌ Formate [cytosol] + H+ [cytosol]
   Genes: BDF83024.1

15. ATP phosphohydrolase (ferric-ion-transporting), EC 3.6.3.30, 7.2.2.e
   fe3 [extracellular space] + H2O [cytosol] + ATP [cytosol] → fe3 [cytosol] + ADP [cytosol] + Phosphate [cytosol] + H+ [cytosol]
   Genes: BDF83020.1

16. Proton sodium antiport
   H+ [cytosol] + Na+ [extracellular space] ⇌ H+ [extracellular space] + Na+ [cytosol]
   Genes: BDF81448.1 or BDF81448.1 or BDF82653.1

17. Cobalt-ABC transport
   Co2+ [extracellular space] + H2O [cytosol] + ATP [cytosol] → ADP [cytosol] + Phosphate [cytosol] + H+ [cytosol] + Co2+ [cytosol]
   Genes: BDF82159.1 or BDF82160.1 or BDF82158.1 or BDF82157.1

18. Mercury (Hg+2) ABC transporter (periplasm)
   Hg2+ [cytosol] + H2O [cytosol] + ATP [cytosol] → Hg2+ [extracellular space] + ADP [cytosol] + Phosphate [cytosol] + H+ [cytosol]
   Genes: BDF82775.1 or BDF82748.1 or BDF82165.1

19. Biotin ABC transporter
   BIOT [extracellular space] + H2O [cytosol] + ATP [cytosol] → ADP [cytosol] + Phosphate [cytosol] + H+ [cytosol] + BIOT [cytosol]
   Genes: BDF81633.1

20. Uracil permease, EC 2.A.40.-.-
   Uracil [extracellular space] + H+ [extracellular space] ⇌ H+ [cytosol] + Uracil [cytosol]
   Genes: BDF81665.1 or BDF81665.1

21. ATP phosphohydrolase (polar-amino-acid-importing), EC 3.6.3.21, 7.4.2.1
   L-Glutamine [extracellular space] + H2O [cytosol] + ATP [cytosol] → ADP [cytosol] + Phosphate [cytosol] + L-Glutamine [cytosol] + H+ [cytosol]
   Genes: BDF82425.1

22. Chloride/proton antiport
   2 Cl- [extracellular space] + H+ [cytosol] ⇌ 2 Cl- [cytosol] + H+ [extracellular space]
   Genes: BDF82110.1

23. Mg2+-importing ATPase, EC 3.6.3.2, 7.2.2.m
   Mg [extracellular space] + H2O [cytosol] + ATP [cytosol] → Mg [cytosol] + ADP [cytosol] + Phosphate [cytosol] + H+ [cytosol]

24. Methanol diffusion
   Methanol [extracellular space] ⇌ Methanol [cytosol]

25. CO2 transporter via diffusion
   CO2 [extracellular space] ⇌ CO2 [cytosol]

26. AMP transport in/out via proton symport
   AMP [extracellular space] + H+ [extracellular space] → AMP [cytosol] + H+ [cytosol]

27. CoA transporter
   CoA [extracellular space] → CoA [cytosol]

28. Glycogen transport via proton symport
   H+ [extracellular space] + Glycogen [extracellular space] → Glycogen [cytosol] + H+ [cytosol]

29. GTP transport via diffusion (extracellular to periplasm)
   GTP [extracellular space] → GTP [cytosol]

30. Trimetaphosphate transport in via proton symport
   H+ [extracellular space] + Thiamine phosphate [extracellular space] → H+ [cytosol] + Thiamine phosphate [cytosol]

31. Fatty acid (dodecanoate) transport via facilitated irreversible diffusion (extracellular to periplasm)
   ddca [extracellular space] → ddca [cytosol]

32. oligopeptide-transporting ATPase, EC 3.6.3.23, 3.A.1.5.-
   H2O [cytosol] + ATP [cytosol] + Gly-Met [extracellular space] → ADP [cytosol] + Phosphate [cytosol] + H+ [cytosol] + Gly-Met [cytosol]

33. Transport of 7,8-diaminononanoate, extracellular
   7-8-Diaminononanoate [cytosol] + H+ [cytosol] → H+ [extracellular space] + 7-8-Diaminononanoate [extracellular space]

34. S-adenosylmethionine permease SAM3
   S-Adenosyl-L-methionine [extracellular space] + H+ [extracellular space] → S-Adenosyl-L-methionine [cytosol] + H+ [cytosol]

35. Heme transport via ABC system
   H2O [cytosol] + ATP [cytosol] + Heme [extracellular space] → ADP [cytosol] + Phosphate [cytosol] + Heme [cytosol] + H+ [cytosol]

36. HISt2
   H+ [extracellular space] + L-Histidine [extracellular space] → H+ [cytosol] + L-Histidine [cytosol]

37. L-lysine transport in via proton symport (periplasm)
   L-Lysine [extracellular space] + H+ [extracellular space] → L-Lysine [cytosol] + H+ [cytosol]

38. NADP transporter
   NADP [extracellular space] → NADP [cytosol]

39. Tetradecanoate transport via proton symport
   H+ [extracellular space] + Myristic acid [extracellular space] → H+ [cytosol] + Myristic acid [cytosol]

40. manganese transport in via proton symport, EC 2.A.55.-.-
   Mn2+ [extracellular space] + H+ [extracellular space] → Mn2+ [cytosol] + H+ [cytosol]

41. Transport of 8-amino-7-oxononanoate, extracellular
   H+ [extracellular space] + 8-Amino-7-oxononanoate [extracellular space] → H+ [cytosol] + 8-Amino-7-oxononanoate [cytosol]

42. Dinucleoside transport (dATP)
   dATP [extracellular space] → dATP [cytosol]

43. M-diaminopimelic acid ABC transport (periplasm), EC 7.4.2.-
   H2O [cytosol] + ATP [cytosol] + meso-2,6-Diaminopimelate [extracellular space] → ADP [cytosol] + Phosphate [cytosol] + H+ [cytosol] + meso-2,6-Diaminopimelate [cytosol]

44. folate transport via proton simport
   H+ [extracellular space] + Folate [extracellular space] → H+ [cytosol] + Folate [cytosol]

45. 1,2 diacylglycerol transport via flipping (periplasm to cytoplasm, n-C18:0)
   1,2-Diacyl-sn-glycerol dioctadecanoyl [extracellular space] → 1,2-Diacyl-sn-glycerol dioctadecanoyl [cytosol]

46. Reduced glutathione via ABC system (periplasm), EC 7.4.2.i
   H2O [cytosol] + ATP [cytosol] + GSH [extracellular space] → ADP [cytosol] + Phosphate [cytosol] + GSH [cytosol] + H+ [cytosol]

47. D-alanyl-D-alanine (DalaDala) transport via ABC system (periplasm), EC 3.6.3.23
   H2O [cytosol] + ATP [cytosol] + Ala-Ala [extracellular space] → ADP [cytosol] + Phosphate [cytosol] + H+ [cytosol] + Ala-Ala [cytosol]

48. magnesium (Mg+2) transport in/out via proton antiport (periplasm)
   2 H+ [cytosol] + Mg [extracellular space] → 2 H+ [extracellular space] + Mg [cytosol]

49. TRANS-RXNBWI-115525
   H+ [cytosol] + fe3 [extracellular space] → H+ [extracellular space] + fe3 [cytosol]

50. Copper transport via ABC system
   Cu2+ [extracellular space] + H2O [cytosol] + ATP [cytosol] → Cu2+ [cytosol] + ADP [cytosol] + Phosphate [cytosol] + H+ [cytosol]
   Genes: BDF82775.1 or BDF82748.1 or BDF82165.1

51. Copper-transporting ATPase, EC 3.6.3.-, 3.6.3.4, 3.A.3.-.-
   H2O [cytosol] + ATP [cytosol] + Cu2+ [cytosol] → ADP [cytosol] + Phosphate [cytosol] + Cu2+ [extracellular space] + H+ [cytosol]
   Genes: BDF82775.1 or BDF82748.1 or BDF82165.1

52. cytochrome-aa oxidase (2 protons translocated)
   cytochrome-aa-red [cytosol] + 0.5 O2 [cytosol] + 4 H+ [cytosol] → cytochrome-aa-ox [cytosol] + H2O [cytosol] + 2 H+ [extracellular space]

53. cytochrome-aa reductase (menaquinol: 2 protons)
   Menaquinol 8 [cytosol] + cytochrome-aa-ox [cytosol] → 2 H+ [extracellular space] + Menaquinone 8 [cytosol] + cytochrome-aa-red [cytosol]

Genes: BDF82775.1, BDF82748.1, BDF82165.1, BDF81675.1, BDF82711.1, BDF82653.1, BDF81832.1, BDF82349.1, BDF81753.1, BDF81754.1, BDF81757.1, BDF81756.1, BDF81755.1, BDF82718.1, BDF82719.1, BDF81495.1, BDF81496.1, BDF81498.1, BDF82478.1, BDF81497.1, BDF81474.1, BDF82140.1, BDF83024.1, BDF83020.1, BDF81448.1, BDF82159.1, BDF82160.1, BDF82158.1, BDF82157.1, BDF81633.1, BDF81665.1, BDF82425.1, BDF82110.1